A KEGG organism pathway
Organism: Novosphingobium sp. THN1 (Prokaryotes > Bacteria > Alphaproteobacteria > Novosphingobium)
Genes are placed on KEGG's reference pathway by orthology. The organism may not use every step.
Only part of this genome's gene assignments is listed here.

Reactions:
  Palmitoyl-CoA => Hexadecanoic acid. Palmitoyl-CoA + H2O <=> CoA + Hexadecanoic acid (R01274, EC 3.1.2.-). Catalysed by acyl-CoA thioesterase: C7W88_13280.

This pathway is Biosynthesis of unsaturated fatty acids - Novosphingobium sp. THN1.
KEGG pathway not01040
Class: Metabolism > Lipid metabolism
